Pathway: Arabinogalactan biosynthesis - Mycobacterium - Cellulomonas sp. JZ18
KEGG pathway cej00572
Organism: Cellulomonas sp. JZ18 (Prokaryotes > Bacteria > Actinomycetota > Cellulomonas)
Projected from a reference pathway through KEGG orthologs, so not all of it need apply to this organism.
Only part of this genome's gene assignments is listed here.
Class: Metabolism > Glycan biosynthesis and metabolism

## Reactions
  Decaprenol phosphate + UDP-N-acetyl-D-glucosamine => GlcNAc-pyrophosphoryldecaprenol. UDP-N-acetyl-D-glucosamine + Decaprenol phosphate <=> UMP + GlcNAc-pyrophosphoryldecaprenol (R12075, EC 2.7.8.35). Catalysed by UDP-GlcNAc:undecaprenyl-phosphate/decaprenyl-phosphate GlcNAc-1-phosphate transferase: GC089_13310.
